Peptidoglycan biosynthesis in Lactiplantibacillus plantarum
Subsystem of Lactobacillus plantarum strain RI-266 (Tjmoutinho/Lactobacillus), a genome-scale metabolic model of Lactiplantibacillus plantarum. It holds 7 reactions and 5 genes.
The model file names no subsystems; reactions are grouped by the subsystem or pathway that their identifiers have in BiGG, VMH, KEGG or MetaCyc, so a group may be only a fragment of its pathway.

1. UDP-N-acetylmuramoyl-L-alanyl-D-glutamate:L-lysine gamma-ligase (ADP-forming), EC 6.3.2.7
   ATP + L-Lysine + UDP-N-acetylmuramoyl-L-alanyl-D-glutamate ⇌ ADP + Phosphate + H+ + UDP-N-acetylmuramoyl-L-alanyl-D-glutamyl-L-lysine  (cytosol)
   Genes: 1590_._371_._peg_._2596

2. Undecaprenyl-diphosphate phosphohydrolase, EC 3.6.1.27
   H2O + Bactoprenyl diphosphate → Phosphate + 2 H+ + Undecaprenylphosphate  (cytosol)
   Genes: 1590_._371_._peg_._1801

3. UDPMurAc(oyl-L-Ala-D-gamma-Glu-L-Lys-D-Ala-D-Ala):undecaprenyl-phosphate phospho-N-acetylmuramoyl-pentapeptide-transferase, EC 2.7.8.13
   Undecaprenylphosphate + UDPMurAc(oyl-L-Ala-D-gamma-Glu-L-Lys-D-Ala-D-Ala) ⇌ UMP + MurAc(oyl-L-Ala-D-gamma-Glu-L-Lys-D-Ala-D-Ala)-diphospho- undecaprenol  (cytosol)
   Genes: 1590_._371_._peg_._2059

4. UDP-N-acetylmuramoyl-L-alanyl-gamma-D-glutamyl-meso-2,6-diaminopimeloyl-D-alanyl-D-alanine:undecaprenyl-phosphate phospho-N-acetylmuramoyl-pentapeptide-transferase, EC 2.7.8.13
   Undecaprenylphosphate + UDP-N-acetylmuramoyl-L-alanyl-D-glutamyl-6-carboxy-L-lysyl-D-alanyl- D-alanine ⇌ UMP + Undecaprenyl-diphospho-N-acetylmuramoyl-L-alanyl-D-glutamyl-meso-2-6-diaminopimeloyl-D-alanyl-D-alanine  (cytosol)
   Genes: 1590_._371_._peg_._2059

5. UDP-N-acetyl-D-glucosamine:undecaprenyl-diphospho-N-acetylmuramoyl-L-alanyl-gamma-D-glutamyl-meso-2,6-diaminopimeloyl-D-alanyl-D-alanine 4-beta-N-acetylglucosaminlytransferase, EC 2.4.1.227
   UDP-N-acetylglucosamine + Undecaprenyl-diphospho-N-acetylmuramoyl-L-alanyl-D-glutamyl-meso-2-6-diaminopimeloyl-D-alanyl-D-alanine ⇌ UDP + Undecaprenyl-diphospho-N-acetylmuramoyl--N-acetylglucosamine-L-ala-D-glu-meso-2-6-diaminopimeloyl-D-ala-D-ala  (cytosol)
   Genes: 1590_._371_._peg_._2057

6. UDP-N-acetyl-D-glucosamine:N-acetyl-alpha-D-muramyl(oyl-L-Ala-gamma-D-Glu-L-Lys-D-Ala-D-Ala)-diphosphoundecaprenol 4-beta-N-acetylglucosaminlytransferase, EC 2.4.1.227
   UDP-N-acetylglucosamine + MurAc(oyl-L-Ala-D-gamma-Glu-L-Lys-D-Ala-D-Ala)-diphospho- undecaprenol ⇌ UDP + Undecaprenyl-diphospho-N-acetylmuramoyl-(N-acetylglucosamine)-L-alanyl-gamma-D-glutamyl-L-lysyl-D-alanyl-D-alanine  (cytosol)
   Genes: 1590_._371_._peg_._2057

7. Undecaprenyl-diphospho-N-acetylmuramoyl-(N-acetylglucosamine)-L-alanyl-gamma-D-glutamyl-L-lysyl-D-alanyl-D-alanine:ammonia ligase (ADP-forming), EC 6.3.5.-
   ATP + NH3 + Undecaprenyl-diphospho-N-acetylmuramoyl-(N-acetylglucosamine)-L-alanyl-gamma-D-glutamyl-L-lysyl-D-alanyl-D-alanine → ADP + Phosphate + H+ + Undecaprenyl-diphospho-N-acetylmuramoyl-(N-acetylglucosamine)-L-alanyl-D-isoglutaminyl-L-lysyl-D-alanyl-D-alanine  (cytosol)
   Genes: 1590_._371_._peg_._2585